eco_cellfree (igem2016-uoft-drylab/gol_FBA): Threonine and Lysine Metabolism
Organism: Escherichia coli str. K-12 substr. MG1655
19 reactions and 20 genes.

1. aspartate kinase (ASPK), EC 2.7.2.4
   ATP + L-Aspartate ⇌ ADP + 4-Phospho-L-aspartate  (all)
   Genes: thrA or metL or lysC

2. aspartate-semialdehyde dehydrogenase (ASAD), EC 1.2.1.11
   L-Aspartate 4-semialdehyde + Phosphate + NADP+ ⇌ NADPH + H+ + 4-Phospho-L-aspartate  (all)
   Genes: asd

3. L-allo-threonine dehydrogenase (ATHRDHr), EC 1.1.1.381
   L-Allo-threonine + NADP+ ⇌ NADPH + H+ + L-2-Amino-3-oxobutanoate  (all)
   Genes: ydfG

4. L-2-amino-3-oxobutanoate decarboxylation (spontaneous) (AOBUTDs), EC 1.1.1.381
   L-2-Amino-3-oxobutanoate + H+ → Aminoacetone + CO2  (all)
   Genes: none (spontaneous)

5. aminopropanol dehydrogenase reversible (APPLDHr), EC 1.1.1.75
   Aminoacetone + NADH + H+ ⇌ NAD+ + 1-Aminopropan-2-ol  (all)
   Genes: gldA

6. homoserine dehydrogenase (NADPH) (HSDy), EC 1.1.1.3
   L-Homoserine + NADP+ ⇌ L-Aspartate 4-semialdehyde + NADPH + H+  (all)
   Genes: metL or thrA

7. dihydrodipicolinate synthase (DHDPS), EC 4.2.1.52
   L-Aspartate 4-semialdehyde + Pyruvate → 2 H2O + 2,3-Dihydrodipicolinate + H+  (all)
   Genes: dapA

8. dihydrodipicolinate reductase (NADPH) (DHDPRy), EC 1.3.1.26
   H+ + NADPH + 2,3-Dihydrodipicolinate → 2,3,4,5-Tetrahydrodipicolinate + NADP+  (all)
   Genes: dapB

9. tetrahydrodipicolinate succinylase (THDPS), EC 2.3.1.117
   H2O + 2,3,4,5-Tetrahydrodipicolinate + Succinyl-CoA → CoA + N-Succinyl-2-L-amino-6-oxoheptanedioate  (all)
   Genes: dapD

10. succinyldiaminopimelate transaminase (SDPTA), EC 2.6.1.17
   2-Oxoglutarate + N-Succinyl-LL-2,6-diaminoheptanedioate ⇌ N-Succinyl-2-L-amino-6-oxoheptanedioate + L-Glutamate  (all)
   Genes: argD

11. homoserine kinase (HSK), EC 2.7.1.39
   ATP + L-Homoserine → ADP + H+ + O-Phospho-L-homoserine  (all)
   Genes: thrB

12. threonine synthase (THRS), EC 4.2.3.1
   O-Phospho-L-homoserine + H2O → L-Threonine + Phosphate  (all)
   Genes: thrC

13. Threonine aldolase (THRAi), EC 4.1.2.5
   L-Threonine → Glycine + Acetaldehyde  (all)
   Genes: glyA or ltaE

14. phospho-L-threonine phosphatase (periplasmic) (PTHRpp), EC 3.1.3
   H2O + L-Threonine O-3-phosphate → L-Threonine + Phosphate  (all)
   Genes: aphA

15. succinyl-diaminopimelate desuccinylase (SDPDS), EC 3.5.1.18
   H2O + N-Succinyl-LL-2,6-diaminoheptanedioate → LL-2,6-Diaminoheptanedioate + Succinate  (all)
   Genes: dapE

16. diaminopimelate epimerase (DAPE), EC 5.1.1.7
   LL-2,6-Diaminoheptanedioate ⇌ meso-2,6-Diaminoheptanedioate  (all)
   Genes: dapF

17. diaminopimelate decarboxylase (DAPDC), EC 4.1.1.20
   meso-2,6-Diaminoheptanedioate + H+ → L-Lysine + CO2  (all)
   Genes: lysA

18. lysine decarboxylase (LYSDC), EC 4.1.1.18
   L-Lysine + H+ → 1,5-Diaminopentane + CO2  (all)
   Genes: ldcC or cadA

19. L-allo-Threonine Aldolase (THRA2i), EC 4.1.2.5
   L-Allo-threonine → Glycine + Acetaldehyde  (all)
   Genes: glyA or ltaE